A KEGG organism pathway
Organism: Cronobacter sakazakii ES15 (Prokaryotes > Bacteria > Enterobacteria > Cronobacter) (part 8 of 9)
Projected from a reference pathway through KEGG orthologs, so not all of it need apply to this organism.

Further reactions:
* Nicotinate D-ribonucleotide <=> Nicotinate. Nicotinate D-ribonucleotide + Diphosphate + ADP + Orthophosphate <=> Nicotinate + 5-Phospho-alpha-D-ribose 1-diphosphate + ATP + H2O + H+ (R01724, EC 6.3.4.21). Catalysed by nicotinate phosphoribosyltransferase: pncB (ES15_2508).
* Nicotinate <=> Nicotinamide. Nicotinamide + H2O <=> Nicotinate + Ammonia (R01268, EC 3.5.1.19). Catalysed by nicotinamidase/pyrazinamidase: pncA (ES15_2316).
* Nicotinate D-ribonucleotide <=> Deamino-NAD+. Deamino-NAD+ + H2O <=> AMP + Nicotinate D-ribonucleotide (R03004, EC 3.6.1.22, 3.6.1.9). Catalysed by NAD+ diphosphatase: nudC (ES15_3617); nucleoside triphosphate diphosphatase: mazG.
* Nicotinate D-ribonucleotide <=> Nicotinate D-ribonucleoside. Nicotinate D-ribonucleotide + H2O <=> Nicotinate D-ribonucleoside + Orthophosphate (R03346, EC 3.1.3.5). Catalysed by 5'-nucleotidase: ES15_2745; 5'/3'-nucleotidase: surE; 5'-nucleotidase / UDP-sugar diphosphatase: ushA.
* Nicotinate D-ribonucleoside <=> Nicotinate. Nicotinate D-ribonucleoside + Orthophosphate <=> Nicotinate + alpha-D-Ribose 1-phosphate + H+ (R02295, EC 2.4.2.1). Catalysed by purine-nucleoside phosphorylase: ES15_3343.
* NAD+ <=> NADP+. ATP + NAD+ <=> ADP + NADP+ (R00104, EC 2.7.1.23). Catalysed by NAD+ kinase: ppnK (ES15_0922).
* NAD+ <=> NADP+. NADPH + NAD+ <=> NADP+ + NADH (R00112, EC 1.6.1.1). Catalysed by NAD(P) transhydrogenase: sthA (ES15_3721).
* NAD+ <=> Nicotinamide. NAD+ + Histone N6-acetyl-L-lysine + H2O <=> Nicotinamide + Histone-L-lysine + O-Acetyl-ADP-ribose + H+ (R10633, EC 2.3.1.286). Catalysed by NAD-dependent protein deacetylase/lipoamidase: npdA (ES15_2367).
* NAD+ <=> Nicotinamide. NAD+ + Protein N6-acetyl-L-lysine + H2O <=> Nicotinamide + Protein lysine + O-Acetyl-ADP-ribose + H+ (R10634, EC 2.3.1.286). Catalysed by NAD-dependent protein deacetylase/lipoamidase: npdA.
* NAD+ <=> NADP+. NADPH + NAD+ + H+ <=> NADP+ + NADH + H+ (R13176, EC 7.1.1.1). Catalysed by proton-translocating NAD(P)+ transhydrogenase subunit alpha: pntA (ES15_2109); proton-translocating NAD(P)+ transhydrogenase subunit beta: pntB (ES15_2108).
* dGDP <=> dGTP. dGTP + Pyruvate <=> dGDP + Phosphoenolpyruvate (R01858, EC 2.7.1.40). Catalysed by pyruvate kinase: pyk1, pyk2.
* dGDP <=> dGMP. ATP + dGMP <=> ADP + dGDP (R02090, EC 2.7.4.8). Catalysed by guanylate kinase: gmk.
* dCDP <=> dCMP. ATP + dCMP <=> ADP + dCDP (R01665, EC 2.7.4.25). Catalysed by CMP/dCMP kinase: cmk.
* 2-(alpha-D-Mannosyl)-3-phosphoglycerate <=> 2-O-(alpha-D-Mannosyl)-D-glycerate. 2-(alpha-D-Mannosyl)-3-phosphoglycerate + H2O <=> 2-O-(alpha-D-Mannosyl)-D-glycerate + Orthophosphate (R05790, EC 3.1.3.70). Catalysed by mannosyl-3-phosphoglycerate phosphatase: ES15_1475.
* L-Alanine <=> D-Alanine (R00401, EC 5.1.1.1). Catalysed by alanine racemase: alr1 (ES15_0418), alr2 (ES15_1702).
* Formate <=> CO2. Formate + NAD+ <=> H+ + CO2 + NADH (R00519, EC 1.17.1.9). Catalysed by formate dehydrogenase major subunit: ES15_3025, ES15_3774, ES15_3775; formate dehydrogenase iron-sulfur subunit: ES15_3776; formate dehydrogenase subunit gamma: ES15_3777.
* L-Citrulline <=> L-Arginine. L-Arginine + H2O <=> L-Citrulline + Ammonia (R00552, EC 3.5.3.6). Catalysed by arginine deiminase: ES15_3434.
* L-Arginine <=> D-Arginine (R00567, EC 5.1.1.10). Catalysed by amino-acid racemase: ES15_0729.
* Indole <=> L-Tryptophan. L-Serine + Indole <=> L-Tryptophan + H2O (R00674, EC 4.2.1.20). Catalysed by tryptophan synthase alpha chain: trpA; tryptophan synthase beta chain: trpB.
* 3-Dehydroshikimate <=> Shikimate. Shikimate + PQQ <=> 3-Dehydroshikimate + PQQH2 (R02415, EC 1.1.5.8). Catalysed by quinate dehydrogenase (quinone): quiA (ES15_3040).
* Pyridoxal phosphate <=> Pyridoxamine phosphate. Pyridoxamine phosphate + H2O + Oxygen <=> Pyridoxal phosphate + Ammonia + Hydrogen peroxide (R00277, EC 1.4.3.5). Catalysed by pyridoxamine 5'-phosphate oxidase: pdxH.
* Pyridoxamine phosphate <=> Pyridoxamine. ATP + Pyridoxamine <=> ADP + Pyridoxamine phosphate (R02493, EC 2.7.1.35). Catalysed by pyridoxine kinase: pdxK.
* D-Glucono-1,5-lactone <=> D-Glucose. D-Glucose + Ubiquinone <=> D-Glucono-1,5-lactone + Ubiquinol (R06620, EC 1.1.5.2). Catalysed by quinoprotein glucose dehydrogenase: gcd (ES15_3195).
* D-Gluconic acid <=> 6-Phospho-D-gluconate. ATP + D-Gluconic acid <=> ADP + 6-Phospho-D-gluconate (R01737, EC 2.7.1.12). Catalysed by gluconokinase: gntK (ES15_0234).
* 2-Dehydro-3-deoxy-D-gluconate <=> (4S)-4,6-Dihydroxy-2,5-dioxohexanoate. 2-Dehydro-3-deoxy-D-gluconate + NAD+ <=> (4S)-4,6-Dihydroxy-2,5-dioxohexanoate + NADH + H+ (R01542, EC 1.1.1.127). Catalysed by 2-dehydro-3-deoxy-D-gluconate 5-dehydrogenase: kduD1 (ES15_0722), kduD2 (ES15_2290).
* O-Phospho-L-serine <=> L-Cysteine. O-Phospho-L-serine + Hydrogen sulfide <=> L-Cysteine + Orthophosphate (R07274, EC 2.5.1.47). Catalysed by cysteine synthase: cysK1, cysK2.
* Thiamine <=> Thiamin monophosphate. ATP + Thiamine <=> ADP + Thiamin monophosphate (R02134, EC 2.7.1.89). Catalysed by thiamine kinase: thiK (ES15_2380).
* Thymine <=> Thymidine. Thymidine + Orthophosphate <=> Thymine + 2-Deoxy-D-ribose 1-phosphate (R01570, EC 2.4.2.2, 2.4.2.4). Catalysed by thymidine phosphorylase: ES15_3345; purine/pyrimidine-nucleoside phosphorylase: ES15_2992.
* Thymidine <=> dTMP. ATP + Thymidine <=> ADP + dTMP (R01567, EC 2.7.1.21). Catalysed by thymidine kinase: tdk (ES15_1764).
* dTTP <=> dTMP. dTTP + H2O <=> dTMP + Diphosphate (R11323, EC 3.6.1.9, 3.6.1.-). Catalysed by nucleoside triphosphate diphosphatase: mazG; nucleoside triphosphate pyrophosphatase: ES15_3584.
* dTMP <=> Thymine. dTMP + H2O <=> Thymine + 2-Deoxy-D-ribose 1-phosphate (R12956, EC 3.2.2.10). Catalysed by pyrimidine/purine-5'-nucleotide nucleosidase: ES15_0770.
* Thymidine <=> dTMP. dTMP + H2O <=> Thymidine + Orthophosphate (R01569, EC 3.1.3.5, 3.1.3.89, 3.1.3.-). Catalysed by 5'-nucleotidase: ES15_2745; 5'/3'-nucleotidase: surE; 5'-deoxynucleotidase: yfbR; pyrimidine 5'-nucleotidase: ES15_3353; 5'-nucleotidase / UDP-sugar diphosphatase: ushA.
* 7,8-Diaminononanoate <=> 8-Amino-7-(carboxyamino)nonanoate. 7,8-Diaminononanoate + CO2 <=> 8-Amino-7-(carboxyamino)nonanoate (R12933, EC 6.3.3.3). Catalysed by dethiobiotin synthetase: bioD1, bioD2.
* 3-Hydroxypimeloyl-CoA <=> 3-Oxopimeloyl-CoA. 3-Hydroxypimeloyl-CoA + NAD+ <=> 3-Oxopimeloyl-CoA + NADH + H+ (R05305, EC 1.1.1.35). Catalysed by 3-hydroxyacyl-CoA dehydrogenase / enoyl-CoA hydratase / 3-hydroxybutyryl-CoA epimerase: fadJ; 3-hydroxyacyl-CoA dehydrogenase / enoyl-CoA hydratase / 3-hydroxybutyryl-CoA epimerase / enoyl-CoA isomerase: fadB.
* 3-Oxopimeloyl-CoA <=> Glutaryl-CoA. 3-Oxopimeloyl-CoA + CoA <=> Glutaryl-CoA + Acetyl-CoA (R05586, EC 2.3.1.16). Catalysed by acetyl-CoA acyltransferase: fadA1, fadA2.
* Biotin <=> Biotinyl-5'-AMP. ATP + Biotin <=> Diphosphate + Biotinyl-5'-AMP (R01074, EC 6.3.4.15). Catalysed by BirA family transcriptional regulator, biotin operon repressor / biotin---[acetyl-CoA-carboxylase] ligase: birA (ES15_3639).
* Biotinyl-5'-AMP <=> Holo-[carboxylase]. Biotinyl-5'-AMP + Apo-[carboxylase] <=> AMP + Holo-[carboxylase] (R05145, EC 6.3.4.15). Catalysed by BirA family transcriptional regulator, biotin operon repressor / biotin---[acetyl-CoA-carboxylase] ligase: birA.
* Urea <=> Urea-1-carboxylate. ATP + Urea + HCO3- <=> ADP + Orthophosphate + Urea-1-carboxylate (R00774, EC 6.3.4.6). Catalysed by urea/guanidine carboxylase: ES15_1950.
* Urea-1-carboxylate <=> CO2. Urea-1-carboxylate + H2O <=> 2 CO2 + 2 Ammonia (R00005, EC 3.5.1.54). Catalysed by allophanate hydrolase: ES15_1949.
* HCO3- <=> CO2. HCO3- + H+ <=> CO2 + H2O (R10092, EC 4.2.1.1). Catalysed by carbonic anhydrase: cynT1 (ES15_3037), cynT2 (ES15_3193).
* Starch <=> Dextrin. Starch <=> Dextrin + Maltose (R02112, EC 3.2.1.1). Catalysed by alpha-amylase: amyA (ES15_0127); maltose alpha-D-glucosyltransferase / alpha-amylase: ES15_2044.
* Maltodextrin <=> Maltose. Maltodextrin + H2O <=> Maltose (R11262, EC 3.2.1.1). Catalysed by alpha-amylase: amyA; maltose alpha-D-glucosyltransferase / alpha-amylase: ES15_2044.
* Maltose <=> D-Glucose. Maltose + H2O <=> 2 D-Glucose (R00028, EC 3.2.1.20). Catalysed by alpha-glucosidase: malZ1, malZ2, malZ3.
* Maltose <=> alpha,alpha-Trehalose (R01557, EC 5.4.99.16). Catalysed by maltose alpha-D-glucosyltransferase / alpha-amylase: ES15_2044.
* Maltose <=> D-Glucose. Amylose + n D-Glucose <=> n Maltose (R05196, EC 2.4.1.25). Catalysed by 4-alpha-glucanotransferase: malQ.
* Tetrahydrobiopterin <=> 7,8-Dihydrobiopterin. Tetrahydrobiopterin + NADP+ <=> 7,8-Dihydrobiopterin + NADPH + H+ (R11765, EC 1.5.1.3). Catalysed by dihydrofolate reductase: ES15_3272.
* O-Acetyl-L-serine <=> S-Sulfo-L-cysteine. O-Acetyl-L-serine + Thiosulfate <=> S-Sulfo-L-cysteine + Acetate (R03132, EC 2.5.1.144). Catalysed by S-sulfo-L-cysteine synthase (O-acetyl-L-serine-dependent): cysM (ES15_1093).
* Naringenin <=> Naringenin 7-O-beta-D-glucoside. Naringenin 7-O-beta-D-glucoside + H2O <=> Naringenin + beta-D-Glucose (R13081, EC 3.2.1.21). Catalysed by beta-glucosidase: bglX1.
* N-Acetylneuraminate <=> N-Acetyl-D-mannosamine. N-Acetylneuraminate <=> N-Acetyl-D-mannosamine + Pyruvate (R01811, EC 4.1.3.3). Catalysed by N-acetylneuraminate lyase: nanA (ES15_3561).
* (S)-4-Hydroxymandelonitrile <=> Dhurrin. Dhurrin + H2O <=> (S)-4-Hydroxymandelonitrile + beta-D-Glucose (R10035, EC 3.2.1.21). Catalysed by beta-glucosidase: bglX1.
* Reduced FMN <=> FMN. Reduced FMN + NADP+ <=> FMN + NADPH + H+ (R05706, EC 1.5.1.38). Catalysed by FMN reductase: ssuE.
* Reduced FMN <=> Prenylated FMNH2. Dimethylallyl phosphate + Reduced FMN <=> Prenylated FMNH2 + Orthophosphate (R11225, EC 2.5.1.129). Catalysed by flavin prenyltransferase: ubiX1, ubiX2.
* L-Ribulose 5-phosphate <=> L-Ribulose. ATP + L-Ribulose <=> ADP + L-Ribulose 5-phosphate (R02439, EC 2.7.1.16). Catalysed by L-ribulokinase: ES15_3259.
* S-(Hydroxymethyl)glutathione <=> S-Formylglutathione. S-(Hydroxymethyl)glutathione + NAD+ <=> S-Formylglutathione + NADH + H+ (R06983, EC 1.1.1.284). Catalysed by S-(hydroxymethyl)glutathione dehydrogenase / alcohol dehydrogenase: frmA.
* S-Formylglutathione <=> Formate. S-Formylglutathione + H2O <=> Formate + Glutathione (R00527, EC 3.1.2.12). Catalysed by S-formylglutathione hydrolase: yeiG (ES15_1325).
* Molybdoenzyme molybdenum cofactor <=> Guanylyl molybdenum cofactor. Molybdoenzyme molybdenum cofactor + GTP <=> Guanylyl molybdenum cofactor + Diphosphate (R11581, EC 2.7.7.77). Catalysed by molybdenum cofactor guanylyltransferase: mobA (ES15_0016).
* Molybdoenzyme molybdenum cofactor <=> Cytidylyl molybdenum cofactor. Molybdoenzyme molybdenum cofactor + CTP <=> Cytidylyl molybdenum cofactor + Diphosphate (R11582, EC 2.7.7.76). Catalysed by molybdenum cofactor cytidylyltransferase: ES15_0118.
* Ureidoacrylate <=> Aminoacrylate. Ureidoacrylate + H2O <=> Aminoacrylate + Carbamate (R09980, EC 3.5.1.110). Catalysed by ureidoacrylate peracid hydrolase: rutB.
* Dopamine <=> 3-Methoxytyramine. S-Adenosyl-L-methionine + Dopamine <=> S-Adenosyl-L-homocysteine + 3-Methoxytyramine (R04301, EC 2.1.1.6). Catalysed by catechol O-methyltransferase: ES15_1877.
* Homovanillate <=> 3,4-Dihydroxyphenylacetate. S-Adenosyl-L-methionine + 3,4-Dihydroxyphenylacetate <=> S-Adenosyl-L-homocysteine + Homovanillate (R03304, EC 2.1.1.6). Catalysed by catechol O-methyltransferase: ES15_1877.
* 5-Oxoproline <=> L-Glutamate. ATP + 5-Oxoproline + 2 H2O <=> ADP + Orthophosphate + L-Glutamate (R00251, EC 3.5.2.9). Catalysed by 5-oxoprolinase (ATP-hydrolysing) subunit A: ES15_2715; 5-oxoprolinase (ATP-hydrolysing) subunit B: ES15_2717; 5-oxoprolinase (ATP-hydrolysing) subunit C: ES15_2716.
* Propanoate <=> Propanoyl-CoA. ATP + Propanoate + CoA <=> AMP + Diphosphate + Propanoyl-CoA (R00925, EC 6.2.1.1). Catalysed by acetyl-CoA synthetase: acs.
* Propanoate <=> Propanoyl phosphate. ATP + Propanoate <=> ADP + Propanoyl phosphate (R01353, EC 2.7.2.1). Catalysed by acetate kinase: ackA.
* D-Tagatose 6-phosphate <=> D-Tagatose 1,6-bisphosphate. D-Tagatose 6-phosphate + ATP <=> D-Tagatose 1,6-bisphosphate + ADP (R03236, EC 2.7.1.11). Catalysed by 6-phosphofructokinase 1: pfk1; 6-phosphofructokinase 2: pfk2.
* D-Tagatose 6-phosphate <=> D-Tagatose 1,6-bisphosphate. CTP + D-Tagatose 6-phosphate <=> CDP + D-Tagatose 1,6-bisphosphate (R03237, EC 2.7.1.11). Catalysed by 6-phosphofructokinase 1: pfk1; 6-phosphofructokinase 2: pfk2.
* D-Tagatose 6-phosphate <=> D-Tagatose 1,6-bisphosphate. UTP + D-Tagatose 6-phosphate <=> UDP + D-Tagatose 1,6-bisphosphate (R03238, EC 2.7.1.11). Catalysed by 6-phosphofructokinase 1: pfk1; 6-phosphofructokinase 2: pfk2.
* D-Tagatose 6-phosphate <=> D-Tagatose 1,6-bisphosphate. ITP + D-Tagatose 6-phosphate <=> IDP + D-Tagatose 1,6-bisphosphate (R03239, EC 2.7.1.11). Catalysed by 6-phosphofructokinase 1: pfk1; 6-phosphofructokinase 2: pfk2.
* myo-Inositol 4-phosphate <=> myo-Inositol. myo-Inositol 4-phosphate + H2O <=> myo-Inositol + Orthophosphate (R01186, EC 3.1.3.25). Catalysed by myo-inositol-1(or 4)-monophosphatase: suhB.
* Glycerone <=> Glycerol. Glycerol + NAD+ <=> Glycerone + NADH + H+ (R01034, EC 1.1.1.6). Catalysed by glycerol dehydrogenase: ES15_3402.
* 4-Aminobutyraldehyde <=> 4-Aminobutanoate. 4-Aminobutyraldehyde + NAD+ + H2O <=> 4-Aminobutanoate + NADH + H+ (R02549, EC 1.2.1.19). Catalysed by aminobutyraldehyde dehydrogenase: prr.
* Putrescine <=> N-Acetylputrescine. Acetyl-CoA + Putrescine <=> CoA + N-Acetylputrescine (R01154, EC 2.3.1.57). Catalysed by diamine N-acetyltransferase: speG (ES15_1931).
* Putrescine <=> 4-Aminobutyraldehyde. Putrescine + 2-Oxoglutarate <=> 4-Aminobutyraldehyde + L-Glutamate (R01155, EC 2.6.1.82). Catalysed by putrescine aminotransferase: ES15_3449.
* Spermidine <=> 1,3-Diaminopropane + 4-Aminobutyraldehyde. Spermidine + Oxygen + H2O <=> 1,3-Diaminopropane + 4-Aminobutyraldehyde + Hydrogen peroxide (R01914, EC 1.5.99.6). Catalysed by spermidine dehydrogenase: ES15_2077.
* Spermidine <=> 1,3-Diaminopropane + 4-Aminobutyraldehyde. Spermidine + Acceptor + H2O <=> 1,3-Diaminopropane + 4-Aminobutyraldehyde + Reduced acceptor (R01915, EC 1.5.99.6). Catalysed by spermidine dehydrogenase: ES15_2077.
* L-Adrenaline <=> L-Metanephrine. S-Adenosyl-L-methionine + L-Adrenaline <=> S-Adenosyl-L-homocysteine + L-Metanephrine (R02920, EC 2.1.1.6). Catalysed by catechol O-methyltransferase: ES15_1877.
* 3,4-Dihydroxymandelaldehyde <=> 3,4-Dihydroxyphenylethyleneglycol. 3,4-Dihydroxyphenylethyleneglycol + NAD+ <=> 3,4-Dihydroxymandelaldehyde + NADH + H+ (R04880, EC 1.1.1.1). Catalysed by S-(hydroxymethyl)glutathione dehydrogenase / alcohol dehydrogenase: frmA; acetaldehyde dehydrogenase / alcohol dehydrogenase: adhE; alcohol dehydrogenase, propanol-preferring: adhP; alcohol dehydrogenase: yiaY (ES15_3786).
* 3,4-Dihydroxyphenylethyleneglycol <=> 3-Methoxy-4-hydroxyphenylethyleneglycol. S-Adenosyl-L-methionine + 3,4-Dihydroxyphenylethyleneglycol <=> S-Adenosyl-L-homocysteine + 3-Methoxy-4-hydroxyphenylethyleneglycol (R04881, EC 2.1.1.6). Catalysed by catechol O-methyltransferase: ES15_1877.
* 3,4-Dihydroxymandelate <=> 3-Methoxy-4-hydroxymandelate. S-Adenosyl-L-methionine + 3,4-Dihydroxymandelate <=> S-Adenosyl-L-homocysteine + 3-Methoxy-4-hydroxymandelate (R04887, EC 2.1.1.6). Catalysed by catechol O-methyltransferase: ES15_1877.
* L-Noradrenaline <=> L-Normetanephrine. S-Adenosyl-L-methionine + L-Noradrenaline <=> S-Adenosyl-L-homocysteine + L-Normetanephrine (R02534, EC 2.1.1.6). Catalysed by catechol O-methyltransferase: ES15_1877.
* Creatinine <=> N-Methylhydantoin. Creatinine + H2O <=> N-Methylhydantoin + Ammonia (R02922, EC 3.5.4.21). Catalysed by cytosine/creatinine deaminase: ES15_3376.
* L-Glutamate 5-semialdehyde <=> L-Glutamate. L-Glutamate 5-semialdehyde + NAD+ + H2O <=> L-Glutamate + NADH + H+ (R00245, EC 1.2.1.88). Catalysed by RHH-type transcriptional regulator, proline utilization regulon repressor / proline dehydrogenase / delta 1-pyrroline-5-carboxylate dehydrogenase: putA.
* 3'-Phosphoadenylyl sulfate <=> Adenylyl sulfate. 3'-Phosphoadenylyl sulfate + H2O <=> Adenylyl sulfate + Orthophosphate (R00508, EC 3.1.3.7). Catalysed by 3'(2'), 5'-bisphosphate nucleotidase: cysQ (ES15_0521).
* D-Galactose <=> D-Tagatose (R13545, EC 5.3.1.4). Catalysed by L-arabinose isomerase: ES15_3260.
* Arabinan <=> L-Arabinose. Arabinan + H2O <=> Arabinan + L-Arabinose (R01762, EC 3.2.1.55). Catalysed by alpha-L-arabinofuranosidase: abfA (ES15_2095).
* Lactose <=> alpha-D-Glucose + D-Galactose. Lactose + H2O <=> alpha-D-Glucose + D-Galactose (R01678, EC 3.2.1.23). Catalysed by beta-galactosidase: lacZ (ES15_3067).
* Raffinose <=> Sucrose. Raffinose + H2O <=> D-Galactose + Sucrose (R01103, EC 3.2.1.22). Catalysed by alpha-galactosidase: rafA (ES15_3767).
* Raffinose <=> Melibiose. Raffinose + H2O <=> Melibiose + D-Fructose (R02410, EC 3.2.1.26). Catalysed by beta-fructofuranosidase: ES15_3485.
* Melibiose <=> D-Glucose. Melibiose + H2O <=> D-Galactose + D-Glucose (R01101, EC 3.2.1.22). Catalysed by alpha-galactosidase: rafA.
* Stachyose <=> D-Gal alpha 1->6D-Gal alpha 1->6D-Glucose. Stachyose + H2O <=> D-Gal alpha 1->6D-Gal alpha 1->6D-Glucose + D-Fructose (R03635, EC 3.2.1.26). Catalysed by beta-fructofuranosidase: ES15_3485.
* D-Gal alpha 1->6D-Gal alpha 1->6D-Glucose <=> D-Galactose. D-Gal alpha 1->6D-Gal alpha 1->6D-Glucose + H2O <=> D-Galactose + Melibiose (R05549, EC 3.2.1.22). Catalysed by alpha-galactosidase: rafA.
* Raffinose <=> Stachyose. Stachyose + H2O <=> Raffinose + D-Galactose (R03634, EC 3.2.1.22). Catalysed by alpha-galactosidase: rafA.
* sn-Glycerol 3-phosphate <=> Glycerone phosphate. sn-Glycerol 3-phosphate + NAD+ <=> Glycerone phosphate + NADH + H+ (R00842, EC 1.1.1.94). Catalysed by glycerol-3-phosphate dehydrogenase (NAD(P)+): gpsA (ES15_0093).
* sn-Glycerol 3-phosphate <=> Glycerone phosphate. sn-Glycerol 3-phosphate + NADP+ <=> Glycerone phosphate + NADPH + H+ (R00844, EC 1.1.1.94). Catalysed by glycerol-3-phosphate dehydrogenase (NAD(P)+): gpsA.
* sn-Glycerol 3-phosphate <=> Glycerol. ATP + Glycerol <=> ADP + sn-Glycerol 3-phosphate (R00847, EC 2.7.1.30). Catalysed by glycerol kinase: glpK (ES15_3749).
* sn-Glycerol 3-phosphate <=> Glycerone phosphate. sn-Glycerol 3-phosphate + FAD <=> Glycerone phosphate + FADH2 (R00848, EC 1.1.5.3). Catalysed by glycerol-3-phosphate dehydrogenase: glpA (ES15_0247).
* sn-Glycerol 3-phosphate <=> 1-Acyl-sn-glycerol 3-phosphate. Acyl phosphate + sn-Glycerol 3-phosphate <=> 1-Acyl-sn-glycerol 3-phosphate + Orthophosphate (R12241, EC 2.3.1.275). Catalysed by acyl phosphate:glycerol-3-phosphate acyltransferase: plsY (ES15_0631).
* 1-Organyl-2-lyso-sn-glycero-3-phosphocholine <=> 1-Radyl-2-acyl-sn-glycero-3-phosphocholine. 1-Radyl-2-acyl-sn-glycero-3-phosphocholine + H2O <=> 1-Organyl-2-lyso-sn-glycero-3-phosphocholine + Carboxylate (R07387, EC 3.1.1.4). Catalysed by phospholipase A1/A2: pldA.
* 1,2-Diacyl-sn-glycerol <=> Phosphatidate. ATP + 1,2-Diacyl-sn-glycerol <=> ADP + Phosphatidate (R02240, EC 2.7.1.107). Catalysed by diacylglycerol kinase (ATP): dgkA (ES15_0407).
* N-Acetyl-D-glucosamine 6-phosphate <=> D-Glucosamine 6-phosphate. N-Acetyl-D-glucosamine 6-phosphate + H2O <=> D-Glucosamine 6-phosphate + Acetate (R02059, EC 3.5.1.25). Catalysed by N-acetylglucosamine-6-phosphate deacetylase: nagA (ES15_2743).
* N-Acetyl-D-glucosamine 6-phosphate <=> N-Acetyl-D-mannosamine 6-phosphate (R02087, EC 5.1.3.9). Catalysed by N-acylglucosamine-6-phosphate 2-epimerase: nanE (ES15_0786).
* N-Acetyl-D-glucosamine 6-phosphate <=> N-Acetylmuramic acid 6-phosphate. (R)-Lactate + N-Acetyl-D-glucosamine 6-phosphate <=> N-Acetylmuramic acid 6-phosphate + H2O (R08555, EC 4.2.1.126). Catalysed by N-acetylmuramic acid 6-phosphate etherase: murQ (ES15_0972).
* 3-(Methylthio)propanoate <=> 1,2-Dihydroxy-5-(methylthio)pent-1-en-3-one. 1,2-Dihydroxy-5-(methylthio)pent-1-en-3-one + Oxygen <=> 3-(Methylthio)propanoate + Formate + CO (R07363, EC 1.13.11.53). Catalysed by 1,2-dihydroxy-3-keto-5-methylthiopentene dioxygenase: mtnD.
* Phytic acid <=> Inositol 1,2,3,5,6-pentakisphosphate. Phytic acid + H2O <=> Inositol 1,2,3,5,6-pentakisphosphate + Orthophosphate (R03372, EC 3.1.3.26). Catalysed by 4-phytase / acid phosphatase: appA.
* Lactosylceramide <=> Globotriaosylceramide. H2O + Globotriaosylceramide <=> D-Galactose + Lactosylceramide (R05961, EC 3.2.1.22). Catalysed by alpha-galactosidase: rafA.
* Globotriaosylceramide <=> Globoside. H2O + Globoside <=> N-Acetyl-D-galactosamine + Globotriaosylceramide (R05963, EC 3.2.1.52). Catalysed by hexosaminidase: ES15_2737.
* GM3 <=> GM2. GM2 + H2O <=> GM3 + N-Acetyl-D-galactosamine (R06004, EC 3.2.1.52). Catalysed by hexosaminidase: ES15_2737.
* 4-(4-Deoxy-alpha-D-gluc-4-enuronosyl)-D-galacturonate <=> 5-Dehydro-4-deoxy-D-glucuronate. 4-(4-Deoxy-alpha-D-gluc-4-enuronosyl)-D-galacturonate <=> 2 5-Dehydro-4-deoxy-D-glucuronate (R04382, EC 4.2.2.6). Catalysed by oligogalacturonide lyase: ES15_0720.
* 5-Dehydro-4-deoxy-D-glucuronate <=> (4S)-4,6-Dihydroxy-2,5-dioxohexanoate (R04383, EC 5.3.1.17). Catalysed by 4-deoxy-L-threo-5-hexosulose-uronate ketol-isomerase: kduI (ES15_0450).
* Digalacturonate <=> 4-Deoxy-L-threo-hex-4-enopyranuronate. Digalacturonate <=> 4-Deoxy-L-threo-hex-4-enopyranuronate + D-Galacturonate (R13198, EC 4.2.2.6). Catalysed by oligogalacturonide lyase: ES15_0720.
* 4-Deoxy-L-threo-hex-4-enopyranuronate <=> 5-Dehydro-4-deoxy-D-glucuronate (R13196, EC 4.2.99.25). Catalysed by unsaturated pyranuronate lyase: kdgF (ES15_0728).
* CDP-diacylglycerol <=> Phosphatidylglycerophosphate. CDP-diacylglycerol + sn-Glycerol 3-phosphate <=> CMP + Phosphatidylglycerophosphate (R01801, EC 2.7.8.5). Catalysed by CDP-diacylglycerol---glycerol-3-phosphate 3-phosphatidyltransferase: pgsA (ES15_1532).
* Phosphatidylglycerophosphate <=> Phosphatidylglycerol. Phosphatidylglycerophosphate + H2O <=> Phosphatidylglycerol + Orthophosphate (R02029, EC 3.1.3.27). Catalysed by phosphatidylglycerophosphatase A: pgpA (ES15_2967); phosphatidylglycerophosphatase B: pgpB (ES15_1803).
* Cardiolipin <=> Phosphatidylglycerol. 2 Phosphatidylglycerol <=> Cardiolipin + Glycerol (R07390, EC 2.7.8.-). Catalysed by cardiolipin synthase A/B: cls (ES15_1774), ybhO (ES15_2650).
* Cardiolipin <=> Phosphatidylglycerol. Phosphatidylglycerol + Phosphatidylethanolamine <=> Cardiolipin + Ethanolamine (R11062, EC 2.7.8.-). Catalysed by cardiolipin synthase C: ES15_2440.
* D-Glucose 6-phosphate <=> D-Glucose. ATP + D-Glucose <=> ADP + D-Glucose 6-phosphate (R00299, EC 2.7.1.2). Catalysed by glucokinase: glk.
* D-Glucose 6-phosphate <=> D-Fructose 6-phosphate (R00771, EC 5.3.1.9). Catalysed by glucose-6-phosphate isomerase: pgi.
* Lactosylceramide <=> Glucosylceramide. Lactosylceramide + H2O <=> Glucosylceramide + D-Galactose (R03355, EC 3.2.1.23). Catalysed by beta-galactosidase: lacZ.
* Lactosylceramide sulfate <=> Gangliotriaosylceramide-II3 sulfate. Gangliotriaosylceramide-II3 sulfate + H2O <=> Lactosylceramide sulfate + N-Acetyl-D-galactosamine (R12963, EC 3.2.1.52). Catalysed by hexosaminidase: ES15_2737.
* Glutathione <=> Cys-Gly. Glutathione + H2O <=> Cys-Gly + L-Glutamate (R00494, EC 3.4.19.13). Catalysed by gamma-glutamyltranspeptidase / glutathione hydrolase: ggt (ES15_0229).
* Cys-Gly <=> Glycine + L-Cysteine. Cys-Gly + H2O <=> L-Cysteine + Glycine (R00899, EC 3.4.11.1, 3.4.11.2, 3.4.11.23, 3.4.13.-). Catalysed by leucyl aminopeptidase: ES15_3424; aminopeptidase N: pepN (ES15_2507); dipeptidase D: pepD (ES15_3109); PepB aminopeptidase: pepB (ES15_1000).
* Glutathione <=> (5-L-Glutamyl)-L-amino acid. Glutathione + L-Amino acid <=> Cys-Gly + (5-L-Glutamyl)-L-amino acid (R01262, EC 2.3.2.2). Catalysed by gamma-glutamyltranspeptidase / glutathione hydrolase: ggt.
* Glutathione <=> R-S-Glutathione. RX + Glutathione <=> Halide + R-S-Glutathione (R03522, EC 2.5.1.18). Catalysed by glutathione S-transferase: gst1 (ES15_0434), ES15_1171, ES15_2146, ES15_2598.
* R-S-Glutathione <=> R-S-Cysteinylglycine. R-S-Glutathione + H2O <=> R-S-Cysteinylglycine + L-Glutamate (R03916, EC 2.3.2.2). Catalysed by gamma-glutamyltranspeptidase / glutathione hydrolase: ggt.
* R-S-Cysteinylglycine <=> S-Substituted L-cysteine. R-S-Cysteinylglycine + H2O <=> S-Substituted L-cysteine + Glycine (R04951, EC 3.4.11.1, 3.4.11.2, 3.4.11.23, 3.4.13.-). Catalysed by leucyl aminopeptidase: ES15_3424; aminopeptidase N: pepN; dipeptidase D: pepD; PepB aminopeptidase: pepB.
* Glutathione disulfide <=> Glutathione. 2 Glutathione + NADP+ <=> Glutathione disulfide + NADPH + H+ (R00115, EC 1.8.1.7). Catalysed by glutathione reductase (NADPH): gor (ES15_0184).
* Glutathione <=> 5-Oxoproline + Cys-Gly. Glutathione <=> Cys-Gly + 5-Oxoproline (R11861, EC 4.3.2.7). Catalysed by glutathione-specific gamma-glutamylcyclotransferase: chaC (ES15_1736).
* Glutathione disulfide <=> Glutathione. Hydrogen peroxide + 2 Glutathione <=> Glutathione disulfide + 2 H2O (R00274, EC 1.11.1.9). Catalysed by glutathione peroxidase: btuE (ES15_2267).
* Pyridoxal <=> Pyridoxal phosphate. Pyridoxal phosphate + H2O <=> Pyridoxal + Orthophosphate (R00173, EC 3.1.3.74). Catalysed by pyridoxal phosphatase: ES15_2671; sugar-phosphatase / pyridoxal phosphatase: ES15_3665.
* 4-Hydroxy-2-oxoglutarate <=> Glyoxylate. 4-Hydroxy-2-oxoglutarate <=> Pyruvate + Glyoxylate (R00470, EC 4.1.3.42). Catalysed by 2-dehydro-3-deoxyphosphogluconate aldolase / (4S)-4-hydroxy-2-oxoglutarate aldolase: eda.
* L-Asparagine <=> L-Aspartate. ATP + L-Aspartate + Ammonia <=> AMP + Diphosphate + L-Asparagine (R00483, EC 6.3.1.1). Catalysed by aspartate--ammonia ligase: asnA (ES15_0003).
* L-Asparagine <=> L-Aspartate. L-Asparagine + H2O <=> L-Aspartate + Ammonia (R00485, EC 3.5.1.1). Catalysed by L-asparaginase: ansA (ES15_2315).
* L-Asparagine <=> L-Aspartate. ATP + L-Aspartate + L-Glutamine + H2O <=> AMP + Diphosphate + L-Asparagine + L-Glutamate (R00578, EC 6.3.5.4). Catalysed by asparagine synthase (glutamine-hydrolysing): asnB (ES15_2746).
* ITP <=> IDP. ITP + H2O <=> IDP + Orthophosphate (R00719, EC 3.6.1.73). Catalysed by inosine/xanthosine triphosphatase: ES15_3323.
* ITP <=> IMP. ITP + H2O <=> IMP + Diphosphate (R00720, EC 3.6.1.66). Catalysed by XTP/dITP diphosphohydrolase: rdgB; nucleoside triphosphate diphosphatase: mazG.
* ITP <=> IDP. ATP + IDP <=> ADP + ITP (R00722, EC 2.7.4.6). Catalysed by nucleoside-diphosphate kinase: ndk.
* Ethanol <=> Acetaldehyde. Ethanol + NADP+ <=> Acetaldehyde + NADPH + H+ (R00746, EC 1.1.1.2). Catalysed by alcohol/geraniol dehydrogenase (NADP+): yjgB (ES15_3418); alcohol dehydrogenase (NADP+): yahK1 (ES15_0110), yahK2 (ES15_2025).
* Ethanol <=> Acetaldehyde. Ethanol + NAD+ <=> Acetaldehyde + NADH + H+ (R00754, EC 1.1.1.1). Catalysed by S-(hydroxymethyl)glutathione dehydrogenase / alcohol dehydrogenase: frmA; acetaldehyde dehydrogenase / alcohol dehydrogenase: adhE; alcohol dehydrogenase, propanol-preferring: adhP; alcohol dehydrogenase: yiaY.
* Maltose 6'-phosphate <=> D-Glucose 6-phosphate. H2O + Maltose 6'-phosphate <=> D-Glucose + D-Glucose 6-phosphate (R00838, EC 3.2.1.122). Catalysed by maltose-6'-phosphate glucosidase: glvA1, glvA2.
* D-Ribose <=> D-Ribose 5-phosphate. ATP + D-Ribose <=> ADP + D-Ribose 5-phosphate (R01051, EC 2.7.1.15). Catalysed by ribokinase: rbsK (ES15_0011).
* ADP-ribose <=> D-Ribose 5-phosphate. ADP-ribose + H2O <=> AMP + D-Ribose 5-phosphate (R01054, EC 3.6.1.13, 3.6.1.-). Catalysed by ADP-ribose diphosphatase: nudF (ES15_0647); ADP compounds hydrolase: nudE (ES15_0272).
* Butanal <=> Butanoyl-CoA. Butanal + CoA + NAD+ <=> Butanoyl-CoA + NADH + H+ (R01172, EC 1.2.1.10). Catalysed by acetaldehyde dehydrogenase / alcohol dehydrogenase: adhE.
* 2-Oxosuccinamate <=> Oxaloacetate. 2-Oxosuccinamate + H2O <=> Oxaloacetate + Ammonia (R00348, EC 3.5.1.3). Catalysed by omega-amidase: ES15_3118.
* Acyl-[acyl-carrier protein] <=> trans-2,3-Dehydroacyl-[acyl-carrier protein]. Acyl-[acyl-carrier protein] + NADP+ <=> trans-2,3-Dehydroacyl-[acyl-carrier protein] + NADPH + H+ (R01404, EC 1.3.1.10). Catalysed by enoyl-[acyl-carrier protein] reductase I: fabI.
* 5-Methylcytosine <=> Thymine. 5-Methylcytosine + H2O <=> Thymine + Ammonia (R01411, EC 3.5.4.1). Catalysed by cytosine/creatinine deaminase: ES15_3376.
* D-Xylose <=> D-Xylulose (R01432, EC 5.3.1.5). Catalysed by xylose isomerase: xylA.
* Cob(I)alamin <=> Cobamide coenzyme. ATP + Cob(I)alamin <=> Triphosphate + Cobamide coenzyme (R01492, EC 2.5.1.17). Catalysed by cob(I)alamin adenosyltransferase: ES15_1795.

This pathway is Metabolic pathways - Cronobacter sakazakii ES15.
KEGG pathway csk01100
